One subsystem of Path2Models BMID000000141111, a genome-scale metabolic model of Zunongwangia profunda (strain DSM 18752 / CCTCC AB 206139 / SM-A87): 6 reactions and 2 genes.
The model assigns no subsystems; reactions are grouped by the KEGG pathway of their KEGG reaction, so a group may be only a fragment of its pathway. Arrows are two-way because the pipeline did not curate directions.

1. Plasmanylcholine 2-acylhydrolase, EC 3.1.1.4
   1-alkyl-sn-glycero-3-phosphocholine + fatty acid anion <-> 2-acyl-1-alkyl-sn-glycero-3-phosphocholine + H2O  (intracellular)
   Genes: ZPR_RS01415
   KEGG R07387

2. Acyl-CoA:1-alkyl-sn-glycero-3-phosphocholine O-acyltransferase, EC 2.3.1.23, 2.3.1.63
   1-alkyl-sn-glycero-3-phosphocholine + acyl-CoA <-> CoA + 2-acyl-1-alkyl-sn-glycero-3-phosphocholine  (intracellular)
   Genes: ZPR_RS01415
   KEGG R03438

3. Plasmenylethanolamine 2-acylhydrolase, EC 3.1.1.4
   1-(alk-1-enyl)-sn-glycero-3-phosphoethanolamine + fatty acid anion <-> 1-(alk-1-enyl)-2-acyl-sn-glycero-3-phosphoethanolamine + H2O  (intracellular)
   Genes: ZPR_RS01415
   KEGG R07379

4. Plasmenylethanolamine ethanolamine phosphohydrolase, EC 3.1.4.3
   H(+) + phosphoethanolamine + 1-O-(alk-1-enyl)-2-O-acylglycerol <-> 1-(alk-1-enyl)-2-acyl-sn-glycero-3-phosphoethanolamine + H2O  (intracellular)
   Genes: ZPR_RS15205
   KEGG R07381

5. Acyl-CoA:1-alkenylglycerophosphoethanolamine O-acyltransferase, EC 2.3.1.121
   CoA + 1-(alk-1-enyl)-2-acyl-sn-glycero-3-phosphoethanolamine <-> acyl-CoA + 1-(alk-1-enyl)-sn-glycero-3-phosphoethanolamine  (intracellular)
   Genes: ZPR_RS01415
   KEGG R04413

6. R07384, EC 2.7.8.1
   H(+) + 1-(alk-1-enyl)-2-acyl-sn-glycero-3-phosphoethanolamine + CMP <-> 1-O-(alk-1-enyl)-2-O-acylglycerol + CDP-ethanolamine(1-)  (intracellular)
   Genes: ZPR_RS15205
   KEGG R07384

Genes: ZPR_RS01415, ZPR_RS15205

Subsystem: Ether lipid metabolism